# Amino Sugar and Nucleotide Sugar Metabolism III (SMP0427368)

Organism: Shigella flexneri 2002017
Category: Metabolite Pathway / Metabolic
Propagated by homology from SMP0000914

## Description
The synthesis of amino sugars and nucleotide sugars starts with the phosphorylation of N-Acetylmuramic acid (MurNac) through its transport from the periplasmic space to the cytoplasm. Once in the cytoplasm, MurNac and water undergo a reversible reaction catalyzed by N-acetylmuramic acid 6-phosphate etherase, producing a D-lactic acid and N-Acetyl-D-Glucosamine 6-phosphate. This latter compound can also be introduced into the cytoplasm through a phosphorylating PTS permase in the inner membrane that allows for the transport of N-Acetyl-D-glucosamine from the periplasmic space. N-Acetyl-D-Glucosamine 6-phosphate can also be obtained from chitin dependent reactions. Chitin is hydrated through a bifunctional chitinase to produce chitobiose. This in turn gets hydrated by a beta-hexosaminidase to produce N-acetyl-D-glucosamine. The latter undergoes an atp dependent phosphorylation leading to the production of N-Acetyl-D-Glucosamine 6-phosphate. N-Acetyl-D-Glucosamine 6-phosphate is then be deacetylated in order to produce Glucosamine 6-phosphate through a N-acetylglucosamine-6-phosphate deacetylase. This compound can either be isomerized or deaminated into Beta-D-fructofuranose 6-phosphate through a glucosamine-fructose-6-phosphate aminotransferase and a glucosamine-6-phosphate deaminase respectively. Glucosamine 6-phosphate undergoes a reversible reaction to glucosamine 1 phosphate through a phosphoglucosamine mutase. This compound is then acetylated through a bifunctional protein glmU to produce a N-Acetyl glucosamine 1-phosphate. N-Acetyl glucosamine 1-phosphate enters the nucleotide sugar synthesis by reacting with UTP and hydrogen ion through a bifunctional protein glmU releasing pyrophosphate and a Uridine diphosphate-N-acetylglucosamine.This compound can either be isomerized into a UDP-N-acetyl-D-mannosamine or undergo a reaction with phosphoenolpyruvic acid through UDP-N-acetylglucosamine 1-carboxyvinyltransferase releasing a phosphate and a UDP-N-Acetyl-alpha-D-glucosamine-enolpyruvate. UDP-N-acetyl-D-mannosamine undergoes a NAD dependent dehydrogenation through a UDP-N-acetyl-D-mannosamine dehydrogenase, releasing NADH, a hydrogen ion and a UDP-N-Acetyl-alpha-D-mannosaminuronate, This compound is then used in the production of enterobacterial common antigens. UDP-N-Acetyl-alpha-D-glucosamine-enolpyruvate is reduced through a NADPH dependent UDP-N-acetylenolpyruvoylglucosamine reductase, releasing a NADP and a UDP-N-acetyl-alpha-D-muramate. This compound is involved in the D-glutamine and D-glutamate metabolism.